Folate Metabolism in an organism or community that the file does not name
Subsystem of SRR9205995.asm1 (Gibbons-Lab/2021_microbiome_course_data), a genome-scale metabolic model of an organism or community that the file does not name. It holds 15 reactions and 15 genes.
The model file names no subsystems; reactions are grouped by the subsystem or pathway that their identifiers have in BiGG, VMH, KEGG or MetaCyc, so a group may be only a fragment of its pathway.

- 2-Amino-4-hydroxy-6-(erythro-1,2,3-trihydroxypropyl)dihydropteridine triphosphate + 3 H2O => Dihydroneopterin + 2 H+ + 3 Phosphate in the cytosol. Alkaline phosphatase  Dihydroneopterin (EC 3.1.3.1), encoded by k141_8_112.
- Folate + NADPH + H+ => 7,8-Dihydrofolate + NADP+ in the cytosol. Folate reductase (EC 1.5.1.3), encoded by k141_50_242.
- ATP + Formate + 5,6,7,8-Tetrahydrofolate => 10-Formyltetrahydrofolate + ADP + Phosphate in the cytosol. Formate-tetrahydrofolate ligase (EC 6.3.4.3), encoded by k141_50_79.
- H2O + 5,10-Methenyltetrahydrofolate <=> 10-Formyltetrahydrofolate + H+ in the cytosol. Methenyltetrahydrofolate cyclohydrolase (EC 1.5.1.15, 3.5.4.9), encoded by k141_38_82 or k141_50_79.
- Glycine + NAD+ + 5,6,7,8-Tetrahydrofolate => CO2 + 5,10-Methylenetetrahydrofolate + NADH + Ammonium in the cytosol. Glycine Cleavage System (EC 1.4.4.2, 1.8.1.4, 2.1.2.10), encoded by k141_33_148 or (k141_33_147 and k141_33_148) or (k141_33_147 and k141_33_148 and k141_33_149) or (k141_33_147 and k141_33_148 and k141_38_34) or (k141_33_147 and k141_33_148 and k141_33_149 and k141_38_34).
- 5,10-Methylenetetrahydrofolate + NADP+ <=> 5,10-Methenyltetrahydrofolate + NADPH in the cytosol. Methylenetetrahydrofolate dehydrogenase (NADP) (EC 1.5.1.5), encoded by k141_38_82 or k141_50_79.
- H2O + 5,10-Methenyltetrahydrofolate => 10-Formyltetrahydrofolate + H+ in the cytosol. Methenyltetrahydrofolate cyclohydrolase (EC 1.5.1.15, 3.5.4.9), encoded by k141_38_82.
- H2O + 5,10-Methenyltetrahydrofolate => 5-Formyltetrahydrofolate + H+ in the cytosol. Tetrahydrofolate aminomethyltransferase (EC 2.1.2.10), encoded by k141_33_149 or k141_38_93.
- 5-Formyltetrahydrofolate + H+ => H2O + 5,10-Methenyltetrahydrofolate in the cytosol. Aminomethyltransferase (EC 2.1.2.10), encoded by k141_33_149.
- 5-Formyltetrahydrofolate + ATP => ADP + 5,10-Methenyltetrahydrofolate + Phosphate in the cytosol. 5 formethyltetrahydrofolate cyclo ligase (EC 6.3.3.2), encoded by k141_35_19.
- 5,10-Methylenetetrahydrofolate + NAD+ => 5,10-Methenyltetrahydrofolate + NADH in the cytosol. Methylenetetrahydrofolate dehydrogenase  NAD (EC 1.5.1.15), encoded by k141_38_82.
- 2 H+ + 5,10-Methylenetetrahydrofolate + NADH => 5-Methyltetrahydrofolate + NAD+ in the cytosol. 5,10-methylenetetrahydrofolate reductase (NADH) (EC 1.5.1.20), encoded by k141_20_17 or k141_33_8.
- 2 H+ + 5,10-Methylenetetrahydrofolate + NADPH => 5-Methyltetrahydrofolate + NADP+ in the cytosol. 5 10 methylenetetrahydrofolatereductase  NADPH (EC 1.5.1.20), encoded by k141_20_17 or k141_33_8 or k141_50_179.
- 2 Amino 4 hydroxy 6 hydroxymethyl 7 8 dihydropteridine + ATP => 2 Amino 4 hydroxy 6 hydroxymethyl 7 8 dihydropteridine diphosphate + AMP + H+ in the cytosol. 2-amino-4-hydroxy-6-hydroxymethyldihydropteridine diphosphokinase, encoded by k141_31_76.
- 2 Amino 4 hydroxy 6 hydroxymethyl 7 8 dihydropteridine diphosphate + 4-Aminobenzoate => Dihydropteroate + Diphosphate in the cytosol. Dihydropteroate synthase (EC 2.5.1.15), encoded by k141_30_35.